One subsystem of 518636.100 (emmamglass/ProbioticsAndWomensHealth), a genome-scale metabolic model of [Clostridium] asparagiforme DSM 15981: 7 reactions and 13 genes.
The model file names no subsystems; reactions are grouped by the subsystem or pathway that their identifiers have in BiGG, VMH, KEGG or MetaCyc, so a group may be only a fragment of its pathway.
The model names genes by KEGG entries, such as abas:ACPOL_4885. These are probably homologs, not this organism's own genes.

1. D-Chiro-Inositol:Nad+ Oxidoreductase, EC 1.1.1.18, 1.1.1.369
   (+)-chiro-inositol + NAD <=> (2R,3R,4S,5S,6R)-2,3,4,5,6-pentahydroxycyclohexanone + NADH + H+  (cytosol)
   Genes: abas:ACPOL_4885 or mas:Mahau_1215 or lpl:lp_3605

2. 2,4,6/3,5-pentahydroxycyclohexanone 2-isomerase, EC 5.3.99.-, 5.3.99.11
   (2R,3R,4S,5S,6R)-2,3,4,5,6-pentahydroxycyclohexanone <=> 2-Inosose  (cytosol)
   Genes: tap:GZ22_16895 or fpr:FP2_24950

3. 2,4,6/3,5-Pentahydroxycyclohexanone hydro-lyase, EC 4.2.1.44
   2-Inosose => DKDI + H2O  (cytosol)
   Genes: ccel:CCDG5_1866 or ppsc:EHS13_26660

4. Scyllo-Inositol:Nad+ Oxidoreductase, EC 1.1.1.-, 1.1.1.370
   scyllo-Inositol + NAD <=> NADH + H+ + 2-Inosose  (cytosol)
   Genes: lbl:LBL_1179

5. scyllo-inositol:NADP+ oxidoreductase, EC 1.1.1.-, 1.1.1.371
   NADP + scyllo-Inositol <=> NADPH + H+ + 2-Inosose  (cytosol)
   Genes: ans:ArsFIN_19550 or cale:FDN13_11665 or vbc:C5Q97_13130

6. 1D-myo-Inositol 1-phosphate phosphohydrolase, EC 3.1.3.25
   Inositol 1-phosphate + H2O => Phosphate + L-Inositol  (cytosol)
   Genes: rim:ROI_37690 or rix:RO1_26250

7. 1D-myo-Inositol 4-phosphate phosphohydrolase, EC 3.1.3.25
   Inositol 4-phosphate + H2O => Phosphate + L-Inositol  (cytosol)
   Genes: rim:ROI_37690 or rix:RO1_26250

Genes: abas:ACPOL_4885, mas:Mahau_1215, lpl:lp_3605, rim:ROI_37690, rix:RO1_26250, tap:GZ22_16895, fpr:FP2_24950, ccel:CCDG5_1866, ppsc:EHS13_26660, lbl:LBL_1179, ans:ArsFIN_19550, cale:FDN13_11665, vbc:C5Q97_13130

Subsystem: Inositol phosphate metabolism